KBase model GCF_000010985.1, a genome-scale metabolic model of Deferribacter desulfuricans SSM1: subsystems with one or two reactions
The model file names no subsystems; reactions are grouped by the subsystem or pathway that their identifiers have in BiGG, VMH, KEGG or MetaCyc, so a group may be only a fragment of its pathway.

Biosynthesis of siderophore group nonribosomal peptides
- H2O + Isochorismate → Pyruvate + 2,3-Dihydroxy-2,3-dihydrobenzoate in the cytosol. Isochorismate pyruvate-hydrolase (EC 3.3.2.1), encoded by DEFDS_RS03400.

Benzoate degradation
- NADP + (S)-3-Hydroxybutyryl-CoA ⇌ NADPH + H+ + Acetoacetyl-CoA in the cytosol. (S)-3-Hydroxybutanoyl-CoA:NADP+ oxidoreductase (EC 1.1.1.157), encoded by DEFDS_RS09255.

glycerol-3-phosphate to cytochrome bo oxidase electron transfer
- Glycerol-3-phosphate + Ubiquinone-8 → Glycerone-phosphate + Ubiquinol-8 in the cytosol. sn-glycerol 3-phosphate:ubiquinone-8 oxidoreductase (EC 1.1.5.3, 1.1.99.5), encoded by DEFDS_RS07925.
- Glycerol-3-phosphate + 2-Demethylmenaquinone 8 → Glycerone-phosphate + 2-Demethylmenaquinol 8 in the cytosol. anaerobic glycerol-3-phosphate dehydrogenase (EC 1.1.5.3, 1.1.99.5), encoded by DEFDS_RS07925.

superpathway of (Kdo)2-lipid A biosynthesis
- D-Arabinose5-phosphate ⇌ D-Ribulose5-phosphate in the cytosol. D-arabinose-5-phosphate aldose-ketose-isomerase (EC 5.3.1.13), encoded by DEFDS_RS05215.

(aminomethyl)phosphonate degradation
- H2O + PPi → 2 Phosphate + H+ in the cytosol. diphosphate phosphohydrolase (EC 3.6.1.1), encoded by DEFDS_RS01045.

Cysteine Metabolism
- H2S2O3 + O-Acetyl-L-serine + trdrd → Acetate + H+ + Sulfite + L-Cysteine + trdox in the cytosol. O3-acetyl-L-serine:thiosulfate 2-amino-2-carboxyethyltransferase (reducing, L-cysteine-forming) (EC 2.5.1.47, 2.5.1.49), encoded by DEFDS_RS01060.

Taurine and hypotaurine metabolism
- ATP + Acetate ⇌ ADP + Acetylphosphate in the cytosol. ATP:acetate phosphotransferase (EC 2.7.2.1, 2.7.2.15), encoded by DEFDS_RS09155.
- Phosphate + Acetyl-CoA ⇌ CoA + Acetylphosphate in the cytosol. acetyl-CoA:phosphate acetyltransferase (EC 2.3.1.8), encoded by DEFDS_RS09150.

Transport, Vacuolar
- H2O [cytosol] → H2O [extracellular space]. H2Ot5, no gene assigned.
- L-Lysine [cytosol] + H+ [extracellular space] ⇌ L-Lysine [extracellular space] + H+ [cytosol]. L-lysine transport out via proton antiport reversible, encoded by DEFDS_RS03895.

Inositol phosphate metabolism
- H2O + Inositol 1-phosphate → Phosphate + L-Inositol in the cytosol. 1D-myo-Inositol 1-phosphate phosphohydrolase (EC 3.1.3.25), encoded by DEFDS_RS07540.
- H2O + Inositol 4-phosphate → Phosphate + L-Inositol in the cytosol. 1D-myo-Inositol 4-phosphate phosphohydrolase (EC 3.1.3.25), encoded by DEFDS_RS07540.

Purine and Pyrimidine Biosynthesis
- S-Dihydroorotate + Menaquinone 8 → Orotate + Menaquinol 8 in the cytosol. dihydroorotic acid (menaquinone-8) (EC 1.3.3.1), encoded by (DEFDS_RS06140 and DEFDS_RS06135) or DEFDS_RS02055.

Naphthalene degradation
- Succinyl-CoA + Naphthyl-2-methyl-succinic acid ⇌ Succinate + Naphthyl-2-methyl-succinyl-CoA in the cytosol. rxn04713 (EC 2.8.3.-), encoded by DEFDS_RS07790.

Cyanoamino acid metabolism
- L-Glutamate + L-3-Cyanoalanine ⇌ H2O + gamma-Glutamyl-beta-cyanoalanine in the cytosol. (5-Glutamyl)-peptide:amino-acid 5-glutamyltransferase (EC 2.3.2.2), encoded by DEFDS_RS03885.

superpathway of phospholipid biosynthesis I (bacteria)
- Glycerol-3-phosphate + strcoa → CoA + 1-octadecanoyl-sn-glycerol 3-phosphate in the cytosol. acyl-CoA:sn-glycerol-3-phosphate 1-O-acyltransferase (EC 2.3.1.15), encoded by DEFDS_RS05500 and DEFDS_RS00755.

Carbon fixation in photosynthetic organisms
- Sedoheptulose 1,7-bisphosphate ⇌ Glycerone-phosphate + D-Erythrose4-phosphate in the cytosol. Sedoheptulose 1,7-bisphosphate D-glyceraldehyde-3-phosphate-lyase (EC 4.1.2.-, 4.1.2.13), encoded by DEFDS_RS00310.
- D-fructose-6-phosphate + Glyceraldehyde3-phosphate ⇌ D-Xylulose5-phosphate + D-Erythrose4-phosphate in the cytosol. D-Fructose 6-phosphate:D-glyceraldehyde-3-phosphate glycolaldehyde transferase (EC 2.2.1.1), encoded by DEFDS_RS00365.

Peptidoglycan Metabolism
- ATP + NH3 + Undecaprenyl-diphospho-N-acetylmuramoyl-(N-acetylglucosamine)-L-alanyl-D-glutamyl-L-lysyl-D-alanyl-D-alanine → ADP + Phosphate + H+ + Undecaprenyl-diphospho-N-acetylmuramoyl-(N-acetylglucosamine)-L-alanyl-D-glutaminyl-L-lysyl-D-alanyl-D-alanine in the cytosol. Undecaprenyl-diphospho-N-acetylmuramoyl-(N-acetylglucosamine)- (EC 6.3.1.2), encoded by DEFDS_RS07410.

Aminobenzoate degradation
- H2O + Benzamide → NH3 + Benzoate in the cytosol. Acylamide aminohydrolase (EC 3.5.1.4), encoded by DEFDS_RS07040 and DEFDS_RS07785.

Pentose and glucuronate interconversions
- UTP + Glucose-1-phosphate ⇌ PPi + UDP-glucose in the cytosol. UTP:alpha-D-glucose-1-phosphate uridylyltransferase (EC 2.7.7.9), encoded by DEFDS_RS08585.

Galactose metabolism
- ATP + D-Tagatose 6-phosphate ⇌ ADP + H+ + D-Tagatose 1,6-biphosphate in the cytosol. ATP:D-tagatose-6-phosphate 1-phosphotransferase (EC 2.7.1.11, 2.7.1.144, 2.7.1.56), encoded by DEFDS_RS04725.
- UDP-glucose ⇌ UDP-galactose in the cytosol. UDPglucose 4-epimerase (EC 5.1.3.2), encoded by DEFDS_RS12625 and DEFDS_RS09650.

superpathway of chorismate metabolism
- H2O + GTP → Formate + H+ + 7,8-Dihydroneopterin 3'-triphosphate in the cytosol. GTP 7,8-8,9-dihydrolase (EC 3.5.4.16), encoded by DEFDS_RS10625.
- 1-4-Dihydroxy-2-naphthoate + Farnesylfarnesylgeraniol → CO2 + PPi + 2-Demethylmenaquinol 8 in the cytosol. 1,4-dihydroxy-2-naphthoate octaprenyltransferase (EC 2.5.1.74), no gene assigned.

Citric Acid Cycle
- Fumarate + Menaquinol 8 ⇌ Succinate + Menaquinone 8 in the cytosol. fumarate reductase (EC 1.3.99.1), encoded by DEFDS_RS03440 or DEFDS_RS03450 or (DEFDS_RS03440 and DEFDS_RS03435).
- Fumarate + 2-Demethylmenaquinol 8 ⇌ Succinate + 2-Demethylmenaquinone 8 in the cytosol. fumarate reductase (EC 1.3.99.1), encoded by DEFDS_RS03440 or DEFDS_RS03450 or (DEFDS_RS03440 and DEFDS_RS03435).

Oxidoreduction of electron transfer metabolites
- NADH [cytosol] + 4.5 H+ [cytosol] + Ubiquinone-8 [cytosol] ⇌ NAD [cytosol] + 3.5 H+ [extracellular space] + Ubiquinol-8 [cytosol]. NADH dehydrogenase (ubiquinone-8 & 3.5 protons) (EC 1.6.5.3), encoded by DEFDS_RS03535 or (DEFDS_RS10000 and DEFDS_RS09995 and DEFDS_RS09965 and DEFDS_RS09960 and DEFDS_RS09990 and DEFDS_RS09970 and DEFDS_RS10010 and DEFDS_RS10005 and DEFDS_RS10020 and DEFDS_RS10015 and DEFDS_RS09980 and DEFDS_RS06340 and DEFDS_RS09975 and DEFDS_RS08100 and DEFDS_RS09985 and DEFDS_RS09955).

rubber biosynthesis
- Isopentenyldiphosphate + Farnesyldiphosphate → PPi + H+ + trans,trans,cis-Geranylgeranyl diphosphate in the cytosol. Farnesyl diphosphate:Isopentenyl diphosphate farnesyl cistransferase (EC 2.5.1.-), encoded by DEFDS_RS00615.

Lipid A-core biosynthesis (E. coli K-12)
- 3 H+ + kdo2-lipid a + ADP-L-glycero-D-manno-heptose → ADP + heptosyl-kdo2-lipidA in the cytosol. heptosyltransferase I (LPS core synthesis) (EC 2.4.-.-), no gene assigned.
- ADP-L-glycero-D-manno-heptose + heptosyl-kdo2-lipidA ⇌ ADP + heptosyl-heptosyl-kdo2-lipidA in the cytosol. heptosyltransferase II (LPS core synthesis) (EC 2.-.-.-), encoded by DEFDS_RS05755 and DEFDS_RS05760.

Glutathione metabolism
- H2O + GSH ⇌ L-Glutamate + Cys-Gly in the cytosol. glutathione gamma-glutamylaminopeptidase (EC 2.3.2.2, 3.4.19.13), encoded by DEFDS_RS03885.
- H2O + Cys-Gly ⇌ Glycine + L-Cysteine in the cytosol. L-cysteinylglycine dipeptidase (EC 3.4.11.1, 3.4.11.2, 3.4.11.23), encoded by DEFDS_RS08805 or DEFDS_RS10450 or DEFDS_RS02270.

ATP biosynthesis
- ADP [cytosol] + Phosphate [cytosol] + 4 H+ [extracellular space] ⇌ H2O [cytosol] + ATP [cytosol] + 3 H+ [cytosol]. F(1)-ATPase (EC 3.6.3.14, 7.1.2.2), encoded by DEFDS_RS08730 and DEFDS_RS09530 and DEFDS_RS09515 and DEFDS_RS09525 and DEFDS_RS09535 and DEFDS_RS09520.

adenosylcobalamin biosynthesis II (aerobic)
- S-Adenosyl-L-methionine + UroporphyrinogenIII ⇌ S-Adenosyl-homocysteine + H+ + Precorrin 1 in the cytosol. S-adenosyl-L-methionine:uroporphyrinogen-III C-methyltransferase (EC 2.1.1.107), encoded by DEFDS_RS10365.
- S-Adenosyl-L-methionine + Precorrin 1 ⇌ S-Adenosyl-homocysteine + Precorrin 2 in the cytosol. S-adenosyl-L-methionine:precorrin-1 C-methyltransferase (EC 2.1.1.107), encoded by DEFDS_RS10365.

D-Alanine metabolism
- L-Alanine ⇌ D-Alanine in the cytosol. alanine racemase (EC 5.1.1.1), encoded by DEFDS_RS05615.
- ATP + 2 D-Alanine → ADP + Phosphate + H+ + Ala-Ala in the cytosol. D-AlanineD-Alanine ligase (ADP-forming) (EC 6.3.2.4), no gene assigned.

aerobic respiration I (cytochrome c)
- NADH + H+ + Ubiquinone-8 → NAD + Ubiquinol-8 in the cytosol. dihydronicotinamide adenine dinucleotide-coenzyme Q reductase (EC 1.6.5.2, 1.6.5.3, 1.6.5.9), encoded by DEFDS_RS02595 and DEFDS_RS05390.
- Succinate + Ubiquinone-8 ⇌ Fumarate + Ubiquinol-8 in the cytosol. fumarate reductase complex (i.e. FRD, involved in anaerobic respiration, repressed in aerobic respiration) (EC 1.3.5.1, 1.3.99.1), encoded by DEFDS_RS03440 or DEFDS_RS03450 or (DEFDS_RS03440 and DEFDS_RS03435).

Synthesis and degradation of ketone bodies
- Succinyl-CoA + Acetoacetate ⇌ Succinate + Acetoacetyl-CoA in the cytosol. succinyl-CoA:acetoacetate CoA-transferase (EC 2.8.3.5), encoded by DEFDS_RS09685.

enterobacterial common antigen biosynthesis
- UDP-N-acetylglucosamine + Undecaprenylphosphate ⇌ UMP + Undecaprenyl diphospho N-acetyl-glucosamine in the cytosol. UDP-N-acetyl-D-glucosamine:undecaprenyl-phosphate N-acetyl-D-glucosamine phosphotransferase (EC 2.7.8.33), encoded by DEFDS_RS01925.

Selenocompound metabolism
- H2O + ATP + Selenide ⇌ Phosphate + AMP + 2 H+ + Selenophosphate in the cytosol. ATP:selenide, water phosphotransferase (EC 2.7.9.3), encoded by DEFDS_RS01740.

Transport, extracellular
- Phosphate [extracellular space] + 3 Na+ [extracellular space] ⇌ Phosphate [cytosol] + 3 Na+ [cytosol]. phosphate transport in/out via three Na+ symporter (EC 2.A.58.-.-), encoded by DEFDS_RS00405.
- Ca2+ [extracellular space] + H+ [cytosol] → Ca2+ [cytosol] + H+ [extracellular space]. calcium transport in/out via proton antiporter (EC 2.A.19.-.-), no gene assigned.

long-chain fatty acid activation
- ATP + CoA + ocdca → PPi + AMP + H+ + strcoa in the cytosol. acyl-coenzyme A ligase (EC 6.2.1.3), encoded by DEFDS_RS02820 and DEFDS_RS01870 and DEFDS_RS07380 and DEFDS_RS03200 and DEFDS_RS07525.
- ATP + CoA + Myristic acid → PPi + AMP + H+ + Myristoyl-CoA in the cytosol. acyl-coenzyme A ligase (EC 6.2.1.3), encoded by DEFDS_RS02820 and DEFDS_RS01870 and DEFDS_RS07380 and DEFDS_RS03200 and DEFDS_RS07525.

Valine, leucine, and isoleucine metabolism
- NAD + 3-Hydroxyisobutyrate ⇌ NADH + H+ + 3-Oxo-2-methylpropanoate in the cytosol. 3-Hydroxy-2-methylpropanoate:NAD+ oxidoreductase (EC 1.1.1.31), encoded by DEFDS_RS03245 or DEFDS_RS07375.
- NAD + 2-Isopropylmalate → NADH + CO2 + 4MOP in the cytosol. 3-isopropylmalate dehydrogenase, no gene assigned.

Central Metabolism
- CO2 + H+ + Succinyl-CoA + Reducedferredoxin ⇌ CoA + 2-Oxoglutarate + Oxidizedferredoxin in the cytosol. 2-oxoglutarate synthase (rev) (EC 1.2.7.3), encoded by (DEFDS_RS03165 and DEFDS_RS04050 and DEFDS_RS04640) or (DEFDS_RS03175 and DEFDS_RS04650) or (DEFDS_RS04045 and DEFDS_RS03170 and DEFDS_RS04645) or (DEFDS_RS03160 and DEFDS_RS04635).

Carbon fixation pathways in prokaryotes
- Fumarate + FADH2 → FAD + Succinate + H+ in the cytosol. Succinate:(acceptor) oxidoreductase (EC 1.3.99.1), encoded by DEFDS_RS03450 or (DEFDS_RS03440 and DEFDS_RS03435).

Starch and sucrose metabolism
- Phosphate + Sucrose ⇌ D-Fructose + Glucose-1-phosphate in the cytosol. sucrose:phosphate alpha-D-glucosyltransferase (EC 2.4.1.7), encoded by DEFDS_RS00390.

Channel-type facilitator
- H+ [extracellular space] + K+ [cytosol] ⇌ H+ [cytosol] + K+ [extracellular space]. potassium transport out via proton antiport (EC 2.A.37.-.-), encoded by (DEFDS_RS07730 and DEFDS_RS02825) or (DEFDS_RS07725 and DEFDS_RS02830).

Styrene degradation
- H2O + Acrylamide → NH3 + Acrylate in the cytosol. AMID5 (EC 3.5.1.4), encoded by DEFDS_RS07040 and DEFDS_RS07785.

Nucleotide Metabolism
- AMP + Triphosphate ⇌ ADP + PPi in the cytosol. adenylate kinase (Inorganic triphosphate), encoded by DEFDS_RS08810.

arsenic detoxification (mammals)
- Arsenite [cytosol] ⇌ Arsenite [extracellular space]. arsenite transporter via uniport, encoded by DEFDS_RS05930.

superpathway of histidine, purine, and pyrimidine biosynthesis
- S-Dihydroorotate + Ubiquinone-8 → Orotate + Ubiquinol-8 in the cytosol. (S)-dihydroorotate:quinone oxidoreductase (EC 1.3.3.1, 1.3.5.2), encoded by (DEFDS_RS06140 and DEFDS_RS06135) or DEFDS_RS02055.

Transport, Outer Membrane Porin
- K+ [extracellular space] ⇌ K+ [cytosol]. Potassium uptake (EC 1.A.1.-.-), encoded by DEFDS_RS06425 and DEFDS_RS06415.

Tryptophan metabolism
- H2O + Indole-3-acetamide → NH3 + Indoleacetate in the cytosol. Indole-3-acetamide amidohydrolase (EC 3.5.1.4), encoded by DEFDS_RS07040 and DEFDS_RS07785.

sedoheptulose bisphosphate bypass
- ATP + Sedoheptulose7-phosphate ⇌ ADP + H+ + Sedoheptulose 1,7-bisphosphate in the cytosol. ATP:Sedoheptulose 7-phosphate 1-phosphotransferase (EC 2.7.1.11), encoded by DEFDS_RS04725.

Fatty acid activation
- ATP + CoA + octadecenoate → PPi + AMP + Octadecenoyl-CoA in the cytosol. fatty-acid--CoA ligase (octadecenoate), encoded by DEFDS_RS02820 and DEFDS_RS01870 and DEFDS_RS07380 and DEFDS_RS03200 and DEFDS_RS07525.

Lipids
- 12 NADPH + Acetyl-CoA + 17 H+ + 6 Malonyl-CoA → 5 H2O + 12 NADP + 7 CoA + 6 CO2 + Myristic acid in the cytosol. b-ketoacyl synthetase (n-C14:0), no gene assigned.

L-lysine biosynthesis I
- Pyruvate + L-Aspartate4-semialdehyde → 2 H2O + H+ + Dihydrodipicolinate in the cytosol. L-Aspartate-4-semialdehyde hydro-lyase (adding pyruvate and cyclizing) (EC 4.2.1.52), no gene assigned.

Threonine and Lysine Metabolism
- NADPH + NH3 + 2 H+ + tetrahydrodipicolinate → NADP + meso-2,6-Diaminopimelate in the cytosol. diaminopimelate dehydrogenase, no gene assigned.

Teichoic acid biosynthesis
- Isopentenyldiphosphate + all-trans-Hexaprenyl diphosphate → PPi + H+ + all-trans-Heptaprenyl diphosphate in the cytosol. trans-hexaprenyltranstransferase (EC 2.5.1.-, 2.5.1.30), no gene assigned.

L-leucine degradation I
- NAD + CoA + 4MOP → NADH + CO2 + Isovaleryl-CoA in the cytosol. 4-methyl-2-oxopentanoate:NAD+ oxidoreductase (CoA-mehtylpropanoylating) (EC 1.2.1.25), no gene assigned.

Fatty acid synthesis
- 16 NADPH + 15 H+ + Acetoacetyl-ACP + 7 Malonyl-acyl-carrierprotein- → 8 H2O + 16 NADP + 7 CO2 + 7 ACP + Octadecanoyl-ACP in the cytosol. Fatty acid biosynthesis (n-C18:0), no gene assigned.